Alanine, aspartate and glutamate metabolism in Pectobacterium carotovorum subsp. carotovorum (strain PC1)
Subsystem of Path2Models BMID000000141221, a genome-scale metabolic model of Pectobacterium carotovorum subsp. carotovorum (strain PC1). It holds 31 reactions and 34 genes.
The model assigns no subsystems; reactions are grouped by the KEGG pathway of their KEGG reaction, so a group may be only a fragment of its pathway. Arrows are two-way because the pipeline did not curate directions.

1. 5-phosphoribosylamine:diphosphate phospho-alpha-D-ribosyltransferase (glutamate-amidating) (MNXR55597_i), EC 2.4.2.14
   H2O + L-glutamine zwitterion + 5-phosphoribosyl diphosphate ⇌ diphosphate(3-) + 5-phosphonato-D-ribosylaminium(1-) + L-glutamate  (intracellular)
   Genes: PC1_2793

2. hydrogen-carbonate:L-glutamine amido-ligase (ADP-forming, carbamate-phosphorylating) (MNXR33037_i), EC 6.3.5.5
   H2O + 2 ATP + L-glutamine zwitterion + bicarbonate ⇌ 2 H(+) + carbamoyl phosphate(2-) + 2 ADP + L-glutamate + phosphate  (intracellular)
   Genes: PC1_3647 or PC1_3648

3. carbamoyl-phosphate:L-aspartate carbamoyltransferase (MNXR856_i), EC 2.1.3.2
   H(+) + N-carbamoyl-L-aspartate(2-) + phosphate ⇌ carbamoyl phosphate(2-) + L-aspartate(1-)  (intracellular)
   Genes: PC1_0366 or PC1_0367

4. IMP:L-aspartate ligase (GDP-forming) (MNXR54990_i), EC 6.3.4.4
   H(+) + IMP(2-) + L-aspartate(1-) + GTP ⇌ 2 H(+) + GDP(2-) + N(6)-(1,2-dicarboxylatoethyl)-AMP(4-) + phosphate  (intracellular)
   Genes: PC1_3716

5. N6-(1,2-dicarboxyethyl)AMP AMP-lyase (fumarate-forming) (MNXR514_i), EC 4.3.2.2
   AMP + fumarate(2-) ⇌ N(6)-(1,2-dicarboxylatoethyl)-AMP(4-)  (intracellular)
   Genes: PC1_1867 or PC1_3997

6. L-aspartate:ammonia ligase (AMP-forming) (MNXR844_i), EC 6.3.1.1, 6.3.5.4
   H(+) + diphosphate(3-) + AMP + L-asparagine zwitterion ⇌ NH4(+) + ATP + L-aspartate(1-)  (intracellular)
   Genes: PC1_4245 or PC1_0996 or PC1_1200 or PC1_1969 or PC1_3916

7. L-aspartate:L-glutamine amido-ligase (AMP-forming) (MNXR33036_i), EC 6.3.5.4
   H2O + ATP + L-glutamine zwitterion + L-aspartate(1-) ⇌ H(+) + diphosphate(3-) + AMP + L-asparagine zwitterion + L-glutamate  (intracellular)
   Genes: PC1_1200 or PC1_0996 or PC1_1969 or PC1_3916 or PC1_4245 or PC1_0298 or PC1_0299

8. L-Asparagine amidohydrolase (MNXR842_i), EC 3.5.1.1, 3.5.1.38, 3.5.5.4
   NH4(+) + L-aspartate(1-) ⇌ L-asparagine zwitterion + H2O  (intracellular)
   Genes: PC1_0996 or PC1_1969 or PC1_3916 or PC1_1200 or PC1_4245

9. L-Aspartate:2-oxoglutarate aminotransferase (MNXR32641_i), EC 2.6.1.1
   oxaloacetate + L-glutamate ⇌ 2-oxoglutarate + L-aspartate(1-)  (intracellular)
   Genes: PC1_1783 or PC1_2774

10. L-Alanine:2-oxoglutarate aminotransferase (MNXR32635_i), EC 2.6.1.2
   pyruvate + L-glutamate ⇌ 2-oxoglutarate + L-alanine zwitterion  (intracellular)
   Genes: PC1_2774 or PC1_1783

11. L-Glutamate:NADP+ oxidoreductase (transaminating) (MNXR31609_i), EC 1.4.1.13
   H(+) + 2-oxoglutarate + L-glutamine zwitterion + NADPH ⇌ NADP(+) + 2 L-glutamate  (intracellular)
   Genes: PC1_0298 or PC1_0299 or PC1_1783 or PC1_4200 or PC1_1200

12. L-glutamate:NAD+ oxidoreductase (transaminating) (MNXR31608_i), EC 1.4.1.14
   H(+) + NADH(2-) + 2-oxoglutarate + L-glutamine zwitterion ⇌ NAD(+) + 2 L-glutamate  (intracellular)
   Genes: PC1_0298 or PC1_0299 or PC1_1783 or PC1_4200 or PC1_1200

13. L-Glutamate:NADP+ oxidoreductase (deaminating) (MNXR33333_i), EC 1.4.1.13, 1.4.1.2, 1.4.1.3, 1.4.1.4
   H2O + NADP(+) + L-glutamate ⇌ H(+) + NH4(+) + 2-oxoglutarate + NADPH  (intracellular)
   Genes: PC1_4200 or PC1_0298 or PC1_0299 or PC1_1783

14. 4-aminobutanoate:2-oxoglutarate aminotransferase (MNXR30569_i), EC 2.6.1.19
   4-oxobutanoate + L-glutamate ⇌ 4-aminobutanoate + 2-oxoglutarate  (intracellular)
   Genes: PC1_2233

15. 4-aminobutyrate transaminase (pyruvate dependent) (MNXR22781_i), EC 2.6.1.-, 2.6.1.96
   4-oxobutanoate + L-alanine zwitterion ⇌ 4-aminobutanoate + pyruvate  (intracellular)
   Genes: PC1_2233

16. L-Alanine:glyoxylate aminotransferase (MNXR574_i), EC 2.6.1.44
   pyruvate + glycine ⇌ L-alanine zwitterion + glyoxylate  (intracellular)
   Genes: PC1_2774

17. L-Alanine:NAD+ oxidoreductase (deaminating) (MNXR621_i), EC 1.4.1.1
   H2O + L-alanine zwitterion + NAD(+) ⇌ H(+) + NADH(2-) + NH4(+) + pyruvate  (intracellular)
   Genes: PC1_2774

18. Succinate-semialdehyde:NAD+ oxidoreductase (MNXR4909_i), EC 1.2.1.16, 1.2.1.24
   2 H(+) + NADH(2-) + succinate(2-) ⇌ 4-oxobutanoate + H2O + NAD(+)  (intracellular)
   Genes: PC1_0265 or PC1_2232

19. (S)-1-pyrroline-5-carboxylate:NAD+ oxidoreductase (MNXR32068_i), EC 1.5.1.-, 1.5.1.12
   2 H2O + (S)-1-pyrroline-5-carboxylate + NAD(+) ⇌ H(+) + NADH(2-) + L-glutamate  (intracellular)
   Genes: PC1_4017

20. L-Glutamate:ammonia ligase (ADP-forming) (MNXR32767_i), EC 6.3.1.2
   H(+) + L-glutamine zwitterion + ADP + phosphate ⇌ NH4(+) + ATP + L-glutamate  (intracellular)
   Genes: PC1_4220

21. (S)-1-pyrroline-5-carboxylate:NADP+ oxidoreductase (MNXR32829_i), EC 1.5.1.12
   2 H2O + (S)-1-pyrroline-5-carboxylate + NADP(+) ⇌ H(+) + NADPH + L-glutamate  (intracellular)
   Genes: PC1_4017

22. L-glutamine:D-fructose-6-phosphate isomerase (deaminating) (MNXR37162_i), EC 2.6.1.16
   L-glutamine zwitterion + beta-D-fructofuranose 6-phosphate(2-) ⇌ 2-ammonio-2-deoxy-D-glucopyranose 6-phosphate(1-) + L-glutamate  (intracellular)
   Genes: PC1_4261 or PC1_1203 or PC1_2473

23. L-glutamate:NAD+ oxidoreductase (deaminating) (MNXR32818_i), EC 1.4.1.2, 1.4.1.3, 1.4.1.4
   H2O + NAD(+) + L-glutamate ⇌ H(+) + NADH(2-) + NH4(+) + 2-oxoglutarate  (intracellular)
   Genes: PC1_4200 or PC1_0298 or PC1_0299 or PC1_1783

24. L-Aspartic acid:oxygen oxidoreductase (deaminating) (MNXR863_i), EC 1.4.3.15, 1.4.3.16, 1.4.3.2
   H2O + dioxygen + L-aspartate(1-) ⇌ NH4(+) + hydrogen peroxide + oxaloacetate  (intracellular)
   Genes: PC1_3078

25. L-Aspartate ammonia-lyase (MNXR869_i), EC 3.5.1.38, 4.3.1.1
   NH4(+) + fumarate(2-) ⇌ L-aspartate(1-)  (intracellular)
   Genes: PC1_0398 or PC1_0506

26. aspartate racemase (MNXR6487_i), EC 5.1.1.13
   D-aspartate(1-) ⇌ L-aspartate(1-)  (intracellular)
   Genes: PC1_1171 or PC1_1378 or PC1_1405

27. L-Citrulline:L-aspartate ligase (AMP-forming) (MNXR783_i), EC 6.3.4.5
   H(+) + diphosphate(3-) + AMP + (N(omega)-L-arginino)succinate(1-) ⇌ L-citrulline zwitterion + ATP + L-aspartate(1-)  (intracellular)
   Genes: PC1_4149

28. L-alanine:oxaloacetate aminotransferase (MNXR14595_i), EC 2.6.1.12
   pyruvate + L-aspartate(1-) ⇌ L-alanine zwitterion + oxaloacetate  (intracellular)
   Genes: PC1_2774

29. L-Glutamine amidohydrolase (MNXR32746_i), EC 1.4.1.13, 1.4.7.1, 3.5.1.2, 3.5.1.38, 4.3.3.6, 6.3.5.4, 6.3.5.5
   H2O + L-glutamine zwitterion ⇌ NH4(+) + L-glutamate  (intracellular)
   Genes: PC1_4220

30. Succinate-semialdehyde:NADP+ oxidoreductase (MNXR4910_i), EC 1.2.1.16, 1.2.1.79
   2 H(+) + succinate(2-) + NADPH ⇌ 4-oxobutanoate + H2O + NADP(+)  (intracellular)
   Genes: PC1_0265 or PC1_2232

31. 2-(Nomega-L-arginino)succinate arginine-lyase (fumarate-forming) (MNXR782_i), EC 4.3.2.1
   L-argininium(1+) + fumarate(2-) ⇌ (N(omega)-L-arginino)succinate(1-)  (intracellular)
   Genes: PC1_4058